Cell wall biosynthesis in Enterococcus faecium E1071
Subsystem of AGORA2 Enterococcus faecium E1071, a genome-scale metabolic model of Enterococcus faecium E1071, version 2.01. It holds 62 reactions and 42 genes.

reaction | equation | compartment | EC | gene rule | PMID
ADDGAL: dTDP-4-amino-4,6-dideoxy-D-glucose ammonia-lyase(dTDP-3-oxo-4,6-dideoxy-D-glucose-forming) | dTDP-4-amino-4,6-dideoxy-D-galactose ⇌ dTDP-3-oxo-4,6-dideoxy-D-glucose + Ammonium | cytosol | - | WP_002295112.1 or EFME1071_RS11065 | -
CDPEAS: R07384 | CMP + 2 proton + Plasmenylethanolamine ⇌ 1-Alkenyl-2-acylglycerol + CDP-ethanolamine(1-) | cytosol | - | EFME1071_RS08680 or mraY [WP_002286639.1] | -
CDPGLYCGPT: CDP-glycerol polyglycerophosphate glycerophosphotransferase | N-Acetyl-beta-D-mannosaminyl-1,4-N-acetyl-D- glucosaminyldiphosphoundecaprenol + 45 CDPglycerol ⇌ 45 CMP + 45 proton + Prenol-45n teichoic acid | cytosol | - | - | -
ALAPGPL: D-alanine-polyphosphoribitol ligase | 45 D-alanine + 45 ATP + Prenol-45n teichoic acid → 45 AMP + 45 Water + 45 Diphosphate + Prenol-45n teichoic acid-alanine substituted | cytosol | - | (EFME1071_RS05305 or EFME1071_RS05310) and (EFME1071_RS05295 or dltC [WP_002288092.1]) and EFME1071_RS05290 and EFME1071_RS05300 | -
TECAAE: Teichoic acid D-alanine substituted export | Peptidoglycan polymer (n-1 subunits) + Prenol-45n teichoic acid-alanine substituted ⇌ glycerol teichoic acid (n=45), linked, D-ala substituted + Undecaprenyl phosphate | cytosol | - | (EFME1071_RS08465 or EFME1071_RS08820) and EFME1071_RS08470 | -
ACGAMT: UDP-N-acetylglucosamine:undecaprenylphosphate N-acetylglucosamine -1-phosphate transferase | UDP-N-acetyl-alpha-D-glucosamine(2-) + Undecaprenyl phosphate → UMP + Undecaprenyl diphospho N-acetyl-glucosamine | cytosol | 2.7.8.33 | EFME1071_RS08520 | -
TECA4S: Minor teichoic acid synthesis (n=30) | Water + 30 UDP-N-acetyl-D-galactosamine(2-) + 30 UDPglucose ⇌ minor teichoic acid (acetylgalactosamine glucose phosphate, n=30) + 30 UDP + 30 UMP | cytosol | - | - | -
PAPPT2: phospho-N-acetylmuramoyl-pentapeptide-transferase (gamma-glutamate) | UDP-N-acetylmuramoyl-L-alanyl-gamma-D-glutamyl-L-lysyl-D-alanyl-D-alanine + Undecaprenyl phosphate → Undecaprenyl-diphospho-N-acetylmuramoyl-L-alanyl-gamma-D-glutamyl-L-lysyl-D-alanyl-D-alanine + UMP | cytosol | 2.7.8.13 | mraY [WP_002286639.1] or EFME1071_RS08680 | -
UAGPT2: UDP-N-acetylglucosamine-N-acetylmuramyl-(pentapeptide)pyrophosphoryl-undecaprenol N-acetylglucosamine transferase | Undecaprenyl-diphospho-N-acetylmuramoyl-L-alanyl-gamma-D-glutamyl-L-lysyl-D-alanyl-D-alanine + UDP-N-acetyl-alpha-D-glucosamine(2-) → proton + Undecaprenyl-diphospho-N-acetylmuramoyl-(N-acetylglucosamine)-L-alanyl-gamma-D-glutamyl-L-lysyl-D-alanyl-D-alanine + UDP | cytosol | 2.4.1.227 | EFME1071_RS08670 or murG [WP_002286637.1] | -
GLNSP2: glutamine synthetase (uaaGgla) | ATP + Ammonium + Undecaprenyl-diphospho-N-acetylmuramoyl-(N-acetylglucosamine)-L-alanyl-gamma-D-glutamyl-L-lysyl-D-alanyl-D-alanine → ADP + proton + hydrogenphosphate + Undecaprenyl-diphospho-N-acetylmuramoyl-(N-acetylglucosamine)-L-alanyl-D-isoglutaminyl-L-lysyl-D-alanyl-D-alanine | cytosol | 6.3.1.2 | EFME1071_RS05465 | -
PAPPT3: phospho-N-acetylmuramoyl-pentapeptide-transferase (meso-2,6-diaminopimelate) | Undecaprenyl phosphate + UDP-N-acetylmuramoyl-L-alanyl-D-glutamyl-meso-2,6-diaminopimeloyl-D-alanyl-D-alanine → Undecaprenyl-diphospho-N-acetylmuramoyl-L-alanyl-D-glutamyl-meso-2,6-diaminopimeloyl-D-alanyl-D-alanine + UMP | cytosol | 2.7.8.13 | EFME1071_RS08680 or mraY [WP_002286639.1] | -
UAGPT3: UDP-N-acetylglucosamine-N-acetylmuramyl-(pentapeptide)pyrophosphoryl-undecaprenol N-acetylglucosamine transferase | UDP-N-acetyl-alpha-D-glucosamine(2-) + Undecaprenyl-diphospho-N-acetylmuramoyl-L-alanyl-D-glutamyl-meso-2,6-diaminopimeloyl-D-alanyl-D-alanine → proton + Undecaprenyl-diphospho-N-acetylmuramoyl-(N-acetylglucosamine)-L-ala-D-glu-meso-2,6-diaminopimeloyl-D-ala-D-ala + UDP | cytosol | 2.4.1.227 | EFME1071_RS08670 or murG [WP_002286637.1] | -
GLNSP3: glutamine synthetase (uaagmda) | ATP + Ammonium + Undecaprenyl-diphospho-N-acetylmuramoyl-(N-acetylglucosamine)-L-ala-D-glu-meso-2,6-diaminopimeloyl-D-ala-D-ala → ADP + proton + hydrogenphosphate + Undecaprenyl-diphospho-N-acetylmuramoyl-(N-acetylglucosamine)-L-alanyl-D-glutaminyl-meso-2,6-diaminopimeloyl-D-alanyl-D-alanine | cytosol | 6.3.1.2 | EFME1071_RS05465 | -
PEPGLY: Peptidoglycan subunit synthesis | Peptidoglycan polymer (n-1 subunits) + proton + Undecaprenyl-diphospho-N-acetylmuramoyl-(N-acetylglucosamine)-L-ala-D-glu-meso-2,6-diaminopimeloyl-D-ala-D-ala → Peptidoglycan polymer (n subunits) + Carbon dioxide + Undecaprenyl diphosphate | cytosol | - | EFME1071_RS10455 or EFME1071_RS08215 or EFME1071_RS14845 | -
UDCPDP: undecaprenyl-diphosphatase | Water + Undecaprenyl diphosphate → proton + hydrogenphosphate + Undecaprenyl phosphate | cytosol | 3.6.1.27 | WP_002295515.1 or EFME1071_RS13850 | -
TECAGE: Teichoic acid glucose substituted export | Peptidoglycan polymer (n-1 subunits) + Prenol-45n teichoic acid-glucose substituted ⇌ glycerol teichoic acid (n=45), linked, glucose substituted + Undecaprenyl phosphate | cytosol | - | EFME1071_RS08470 and (EFME1071_RS08465 or EFME1071_RS08820) | -
TECAUE: Teichoic acid unsubstituted export | Peptidoglycan polymer (n-1 subunits) + Prenol-45n teichoic acid ⇌ glycerol teichoic acid (n=45), linked, unsubstituted + Undecaprenyl phosphate | cytosol | - | (EFME1071_RS08820 or EFME1071_RS08465) and EFME1071_RS08470 | -
PGPGT: Polyglycerol-phosphate alpha-glucosyltransferase | Prenol-45n teichoic acid + 45 UDPglucose ⇌ 45 proton + Prenol-45n teichoic acid-glucose substituted + 45 UDP | cytosol | - | - | -
ETHAAL: Ethanolamine ammonia-lyase | Ethanolamine → Acetaldehyde + Ammonium | cytosol | 4.3.1.7 | purB [WP_002288023.1] or EFME1071_RS13615 | -
G1PACT: glucosamine-1-phosphate N-acetyltransferase | Acetyl-CoA + D-Glucosamine 1-phosphate → N-Acetyl-D-glucosamine 1-phosphate + Coenzyme A + proton | cytosol | 2.3.1.157 | 535205.4.2377_5_4.peg | -
GLNSP1: glutamine synthetase (uaaAgld) | ATP + Ammonium + Undecaprenyl-diphospho-N-acetylmuramoyl-(N-acetylglucosamine)-L-alanyl-D-glutamyl-L-lysyl-D-alanyl-D-alanine → ADP + proton + hydrogenphosphate + Undecaprenyl-diphospho-N-acetylmuramoyl-(N-acetylglucosamine)-L-alanyl-D-glutaminyl-L-lysyl-D-alanyl-D-alanine | cytosol | 6.3.1.2 | EFME1071_RS05465 | -
HDG3PACT: Hexadecanoyl(palmitoyl)-glycerol-3-phosphate O-acyltransferase | Glycerol 3-phosphate + fa6coa,Iso-C16:0 CoA Isohexadecanoyl-CoA ⇌ 1-hexadecanoyl-sn-glycerol 3-phosphate + Coenzyme A | cytosol | - | WP_002390767.1 or (EFME1071_RS08030 and EFME1071_RS06805) | -
IHDUDPMG: isoheptadecanoyl-UDP-glucosyltransferase (monoglucosyl) | 1,2-Diisoheptadecanoyl-sn-glycerol + UDPglucose ⇌ proton + Monoglucosyl-1,2 diisoheptadecanoylglycerol + UDP | cytosol | - | - | -
IHDUDPG: isoheptadecanoyl-UDP-glucosyltransferase (diglucosyl) | Monoglucosyl-1,2 diisoheptadecanoylglycerol + UDPglucose ⇌ Diglucosyl-1,2 diisoheptadecanoylglycerol + proton + UDP | cytosol | - | - | -
TECA1SI17: isoheptadecanoyl-lipoteichoic acid synthesis (n=24), linked, unsubstituted | 24 CDPglycerol + Diglucosyl-1,2 diisoheptadecanoylglycerol ⇌ 24 CMP + 24 proton + Isoheptadecanoyllipoteichoic acid (n=24), linked, unsubstituted | cytosol | 2.7.8.12 | - | -
TECA2SI17: Isoheptadecanoyl-lipoteichoic acid synthesis n=24 linked glucose substituted | Isoheptadecanoyllipoteichoic acid (n=24), linked, unsubstituted + 24 UDPglucose ⇌ 24 proton + Isoheptadecanoyllipoteichoic acid (n=24), linked, glucose substituted + 24 UDP | cytosol | - | - | -
TECA3SI17: Isoheptadecanoyl-lipoteichoic acid synthesis n=24 unlinked D-alanine substituted | 24 D-alanine + 24 ATP + Isoheptadecanoyllipoteichoic acid (n=24), linked, unsubstituted → 24 AMP + 24 Water + Isoheptadecanoyllipoteichoic acid (n=24), linked, D-alanine substituted + 24 Diphosphate | cytosol | - | EFME1071_RS05290 | -
TECA5SI17: isoheptadecanoyl-lipoteichoic acid synthesis (n=24), linked, N-acetylglucosamine substituted | Isoheptadecanoyllipoteichoic acid (n=24), linked, unsubstituted + 24 UDP-N-acetyl-alpha-D-glucosamine(2-) ⇌ 24 proton + Isoheptadecanoyllipoteichoic acid (n=24), linked, N-acetyl-D-glucosamine + 24 UDP | cytosol | 2.7.8.- | EFME1071_RS08520 | -
PGAMT: phosphoglucosamine mutase | D-Glucosamine 1-phosphate ⇌ D-Glucosamine 6-phosphate | cytosol | 5.4.2.10 | 535205.4.45_3.peg or 535205.4.817_3.peg | -
SGAT: Stearoyl-glycerol-3-phosphate O-acyltransferase | Glycerol 3-phosphate + Stearoyl-CoA (n-C18:0CoA) → 1-octadecanoyl-sn-glycerol 3-phosphate + Coenzyme A | cytosol | - | WP_002390767.1 or (EFME1071_RS08030 and EFME1071_RS06805) | -
SUDPMGT: Stearoyl-UDP-glucosyltransferase monoglucosyl | 1,2-Diacyl-sn-glycerol (dioctadecanoyl, n-C18:0) + UDPglucose → proton + Monoglucosyl-1,2 distearoylglycerol + UDP | cytosol | - | - | -
SUDPDGT: Stearoyl-UDP-glucosyltransferase diglucosyl | Monoglucosyl-1,2 distearoylglycerol + UDPglucose → Diglucosyl-1,2 distearoylglycerol + proton + UDP | cytosol | - | - | -
TECA1S180: stearoyl-lipoteichoic acid synthesis (n=24), linked, unsubstituted | 24 CDPglycerol + Diglucosyl-1,2 distearoylglycerol ⇌ 24 CMP + 24 proton + Stearoyllipoteichoic acid (n=24), linked, unsubstituted | cytosol | 2.7.8.12 | - | -
TECA2S180: Stearoyl-lipoteichoic acsd synthesis n=24 linked glucose substituted | Stearoyllipoteichoic acid (n=24), linked, unsubstituted + 24 UDPglucose ⇌ 24 proton + Stearoyllipoteichoic acid (n=24), linked, glucose substituted + 24 UDP | cytosol | - | - | -
TECA3S180: Stearoyl-lipoteichoic acid synthesis n=24 unlinked D-alanine substituted | 24 D-alanine + 24 ATP + Stearoyllipoteichoic acid (n=24), linked, unsubstituted → 24 AMP + 24 Water + 24 Diphosphate + Stearoyllipoteichoic acid (n=24), linked, D-alanine substituted | cytosol | - | EFME1071_RS05290 | -
TECA5S180: stearoyl-lipoteichoic acid synthesis (n=24), linked, N-acetylglucosamine substituted | Stearoyllipoteichoic acid (n=24), linked, unsubstituted + 24 UDP-N-acetyl-alpha-D-glucosamine(2-) ⇌ 24 proton + Stearoyllipoteichoic acid (n=24), linked, N-acetyl-D-glucosamine + 24 UDP | cytosol | 2.7.8.- | EFME1071_RS08520 | -
TDG3PACT: Tetradecanoyl-CoA(myristoyl)-glycerol-3-phosphate O-acyltransferase | Glycerol 3-phosphate + Tetradecanoyl-CoA (n-C14:0CoA) ⇌ 1-tetradecanoyl-sn-glycerol 3-phosphate + Coenzyme A | cytosol | - | WP_002390767.1 or (EFME1071_RS08030 and EFME1071_RS06805) | -
TDPDRE: DTDP-4-Dehydrorhamnose 3, 5-Epimerase | dTDP-4-dehydro-6-deoxy-alpha-D-glucose(2-) → dTDP-4-dehydro-6-deoxy-L-mannose(2-) | cytosol | 5.1.3.13 | rfbC [WP_002286442.1] or EFME1071_RS08495 | -
TECA1SAI17: anteisoheptadecanoyl-lipoteichoic acid synthesis (n=24), linked, unsubstituted | 24 CDPglycerol + Diglucosyl-1,2 dianteisoheptadecanoylglycerol ⇌ Anteisoheptadecanoyllipoteichoic acid (n=24), linked, unsubstituted + 24 CMP + 24 proton | cytosol | 2.7.8.12 | - | -
TECA2SAI17: Anteisoheptadecanoyl-lipoteichoic acid synthesis n=24 linked glucose substituted | Anteisoheptadecanoyllipoteichoic acid (n=24), linked, unsubstituted + 24 UDPglucose ⇌ Anteisoheptadecanoyllipoteichoic acid (n=24), linked, glucose substituted + 24 proton + 24 UDP | cytosol | - | - | -
TECA3SAI17: Anteisoheptadecanoyl-lipoteichoic acid synthesis n=24 unlinked D-alanine substituted | Anteisoheptadecanoyllipoteichoic acid (n=24), linked, unsubstituted + 24 D-alanine + 24 ATP → Anteisoheptadecanoyllipoteichoic acid (n=24), linked, D-alanine substituted + 24 AMP + 24 Water + 24 Diphosphate | cytosol | - | EFME1071_RS05290 | -
TECA5SAI17: anteisoheptadecanoyl-lipoteichoic acid synthesis (n=24), linked, N-acetylglucosamine substituted | Anteisoheptadecanoyllipoteichoic acid (n=24), linked, unsubstituted + 24 UDP-N-acetyl-alpha-D-glucosamine(2-) ⇌ Anteisoheptadecanoyllipoteichoic acid (n=24), linked, N-acetyl-D-glucosamine + 24 proton + 24 UDP | cytosol | 2.7.8.- | EFME1071_RS08520 | -
TECA3S140: Myristoyl-lipoteichoic acid synthesis n=24 unlinked D-alanine substituted | 24 D-alanine + 24 ATP + Myristoyllipoteichoic acid (n=24), linked, unsubstituted → 24 AMP + 24 Water + Myristoyllipoteichoic acid (n=24), linked, D-alanine substituted + 24 Diphosphate | cytosol | - | EFME1071_RS05290 | -
TECA3S160: Palmitoyl-lipoteichoic acid synthesis n=24 unlinked D-alanine substituted | 24 D-alanine + 24 ATP + Palmitoyllipoteichoic acid (n=24), linked, unsubstituted → 24 AMP + 24 Water + Palmitoyllipoteichoic acid (n=24), linked, D-alanine substituted + 24 Diphosphate | cytosol | - | EFME1071_RS05290 | -
TECA3SAI15: Anteisopentadecanoyl-lipoteichoic acid synthesis n=24 unlinked D-alanine substituted | Anteisopentadecanoyllipoteichoic acid (n=24), linked, unsubstituted + 24 D-alanine + 24 ATP → Anteisopentadecanoyllipoteichoic acid (n=24), linked, D-alanine substituted + 24 AMP + 24 Water + 24 Diphosphate | cytosol | - | EFME1071_RS05290 | -
TECA3SI14: Isotetradecanoyl-lipoteichoic acid synthesis n=24 unlinked D-alanine substituted | 24 D-alanine + 24 ATP + Isotetradecanoyllipoteichoic acid (n=24), linked, unsubstituted → 24 AMP + 24 Water + Isotetradecanoyllipoteichoic acid (n=24), linked, D-alanine substituted + 24 Diphosphate | cytosol | - | EFME1071_RS05290 | -
TECA3SI15: Isopentadecanoyl-lipoteichoic acid synthesis n=24 unlinked D-alanine substituted | 24 D-alanine + 24 ATP + Isopentadecanoyllipoteichoic acid (n=24), linked, unsubstituted → 24 AMP + 24 Water + Isopentadecanoyllipoteichoic acid (n=24), linked, D-alanine substituted + 24 Diphosphate | cytosol | - | EFME1071_RS05290 | -
TECA3SI16: Isohexadecanoyl-lipoteichoic acid synthesis n=24 unlinked D-alanine substituted | 24 D-alanine + 24 ATP + Isohexadecanoyllipoteichoic acid (n=24), linked, unsubstituted → 24 AMP + 24 Water + Isohexadecanoyllipoteichoic acid (n=24), linked, D-alanine substituted + 24 Diphosphate | cytosol | - | EFME1071_RS05290 | -
TECA5S140: myristoyl-lipoteichoic acid synthesis (n=24), linked, N-acetylglucosamine substituted | Myristoyllipoteichoic acid (n=24), linked, unsubstituted + 24 UDP-N-acetyl-alpha-D-glucosamine(2-) ⇌ 24 proton + Myristoyllipoteichoic acid (n=24), linked, N-acetyl-D-glucosamine + 24 UDP | cytosol | 2.7.8.- | EFME1071_RS08520 | -
TECA5S160: palmitoyl-lipoteichoic acid synthesis (n=24), linked, N-acetylglucosamine substituted | Palmitoyllipoteichoic acid (n=24), linked, unsubstituted + 24 UDP-N-acetyl-alpha-D-glucosamine(2-) ⇌ 24 proton + Palmitoyllipoteichoic acid (n=24), linked, N-acetyl-D-glucosamine + 24 UDP | cytosol | 2.7.8.- | EFME1071_RS08520 | -
TECA5SAI15: anteisopentadecanoyl-lipoteichoic acid synthesis (n=24), linked, N-acetylglucosamine substituted | Anteisopentadecanoyllipoteichoic acid (n=24), linked, unsubstituted + 24 UDP-N-acetyl-alpha-D-glucosamine(2-) ⇌ Anteisopentadecanoyllipoteichoic acid (n=24), linked, N-acetyl-D-glucosamine + 24 proton + 24 UDP | cytosol | 2.7.8.- | EFME1071_RS08520 | -
TECA5SI14: isotetradecanoyl-lipoteichoic acid synthesis (n=24), linked, N-acetylglucosamine substituted | Isotetradecanoyllipoteichoic acid (n=24), linked, unsubstituted + 24 UDP-N-acetyl-alpha-D-glucosamine(2-) ⇌ 24 proton + Isotetradecanoyllipoteichoic acid (n=24), linked, N-acetyl-D-glucosamine + 24 UDP | cytosol | 2.7.8.- | EFME1071_RS08520 | -
TECA5SI15: isopentadecanoyl-lipoteichoic acid synthesis (n=24), linked, N-acetylglucosamine substituted | Isopentadecanoyllipoteichoic acid (n=24), linked, unsubstituted + 24 UDP-N-acetyl-alpha-D-glucosamine(2-) ⇌ 24 proton + Isopentadecanoyllipoteichoic acid (n=24), linked, N-acetyl-D-glucosamine + 24 UDP | cytosol | 2.7.8.- | EFME1071_RS08520 | -
TECA5SI16: isohexadecanoyl-lipoteichoic acid synthesis (n=24), linked, N-acetylglucosamine substituted | Isohexadecanoyllipoteichoic acid (n=24), linked, unsubstituted + 24 UDP-N-acetyl-alpha-D-glucosamine(2-) ⇌ 24 proton + Isohexadecanoyllipoteichoic acid (n=24), linked, N-acetyl-D-glucosamine + 24 UDP | cytosol | 2.7.8.- | EFME1071_RS08520 | -
UAPGR: UDP-N-acetylenolpyruvoylglucosamine reductase | proton + Nicotinamide adenine dinucleotide phosphate - reduced + UDP-N-acetyl-3-O-(1-carboxyvinyl)-D-glucosamine → Nicotinamide adenine dinucleotide phosphate + UDP-N-acetylmuramate | cytosol | 1.1.1.158 | EFME1071_RS04380 or murB [WP_002287058.1] | -
UAMAS: UDP-N-acetylmuramoyl-L-alanine synthetase | L-alanine + ATP + UDP-N-acetylmuramate → ADP + proton + hydrogenphosphate + UDP-N-acetylmuramoyl-L-alanine | cytosol | 6.3.2.8 | EFME1071_RS11990 | -
UAMAGS: UDP-N-acetylmuramoyl-L-alanyl-D-glutamate synthetase | ATP + D-Glutamate + UDP-N-acetylmuramoyl-L-alanine → ADP + proton + hydrogenphosphate + UDP-N-acetylmuramoyl-L-alanyl-D-glutamate | cytosol | 6.3.2.9 | murD [WP_002286638.1] or EFME1071_RS08675 | -
AMAGLL: UDP-N-acetylmuramoyl-L-alanyl-D-glutamate:L-lysine ligase | ATP + L-lysine + UDP-N-acetylmuramoyl-L-alanyl-D-glutamate ⇌ ADP + proton + hydrogenphosphate + UDP-N-acetylmuramoyl-L-alanyl-alpha-D-glutamyl-L-lysine | cytosol | - | E6A31_RS08000 [WP_002289886.1] or EFME1071_RS04710 | -
UAAGDS: UDP-N-acetylmuramoyl-L-alanyl-D-glutamyl-meso-2,6-diaminopimelate synthetase | meso-2,6-Diaminoheptanedioate + ATP + UDP-N-acetylmuramoyl-L-alanyl-D-glutamate → ADP + proton + hydrogenphosphate + UDP-N-acetylmuramoyl-L-alanyl-D-gamma-glutamyl-meso-2,6-diaminopimelate | cytosol | 6.3.2.13 | E6A31_RS09935 [WP_002294071.1] | -
UGMDDS: UDP-N-acetylmuramoyl-L-alanyl-D-glutamyl-meso-2,6-diaminopimeloyl-D-alanyl-D-alanine synthetase | D-Alanyl-D-alanine + ATP + UDP-N-acetylmuramoyl-L-alanyl-D-gamma-glutamyl-meso-2,6-diaminopimelate → ADP + proton + hydrogenphosphate + UDP-N-acetylmuramoyl-L-alanyl-D-glutamyl-meso-2,6-diaminopimeloyl-D-alanyl-D-alanine | cytosol | 6.3.2.15 | WP_002317074.1 | -
UAPGRx: UDP-N-acetylmuramate:NADP+ oxidoreductase | proton + Nicotinamide adenine dinucleotide - reduced + UDP-N-acetyl-3-O-(1-carboxyvinyl)-D-glucosamine → Nicotinamide adenine dinucleotide + UDP-N-acetylmuramate | cytosol | - | murB [WP_002287058.1] | -
UDCPDPS: Undecaprenyl diphosphate synthase | Farnesyl diphosphate + 8 Isopentenyl diphosphate → 8 Diphosphate + Undecaprenyl diphosphate | cytosol | 2.5.1.31 | EFME1071_RS06030 | -

Genes: EFME1071_RS08520, WP_002295112.1, EFME1071_RS11065, EFME1071_RS05305, EFME1071_RS05310, EFME1071_RS05295, dltC, EFME1071_RS05290, EFME1071_RS05300, E6A31_RS08000, EFME1071_RS04710, EFME1071_RS08680, mraY, purB, EFME1071_RS13615, 535205.4.2377_5_4.peg, EFME1071_RS05465, WP_002390767.1, EFME1071_RS08030, EFME1071_RS06805, EFME1071_RS10455, EFME1071_RS08215, EFME1071_RS14845, 535205.4.45_3.peg, 535205.4.817_3.peg, rfbC, EFME1071_RS08495, EFME1071_RS08465, EFME1071_RS08820, EFME1071_RS08470, E6A31_RS09935, EFME1071_RS08670, murG, murD, EFME1071_RS08675, EFME1071_RS11990, EFME1071_RS04380, murB, WP_002295515.1, EFME1071_RS13850, EFME1071_RS06030, WP_002317074.1